One subsystem of Path2Models BMID000000142645, a genome-scale metabolic model of Xanthomonas campestris pv. raphani 756C: 6 reactions and 6 genes.
The model assigns no subsystems; reactions are grouped by the KEGG pathway of their KEGG reaction, so a group may be only a fragment of its pathway. Arrows are two-way because the pipeline did not curate directions.

- 4-maleylacetoacetate ⇌ 4-fumarylacetoacetate(2-) in the intracellular. 4-Maleylacetoacetate cis-trans-isomerase (EC 5.2.1.2), encoded by XCR_0745.
- H2O + 4-fumarylacetoacetate(2-) ⇌ H(+) + acetoacetate + fumarate(2-) in the intracellular. 4-fumarylacetoacetate fumarylhydrolase (EC 3.7.1.2), encoded by XCR_0744.
- H(+) + 4-maleylacetoacetate ⇌ homogentisate + dioxygen in the intracellular. Homogentisate:oxygen 1,2-oxidoreductase (decyclizing) (EC 1.13.11.5), encoded by XCR_4071.
- H(+) + H2O + 2-phenylacetamide ⇌ H(+) + NH4(+) + phenylacetate in the intracellular. 2-phenylacetamide amidohydrolase (EC 3.5.1.4), encoded by XCR_1117.
- H2O + acrylamide ⇌ acrylate + NH4(+) in the intracellular. R05551 (EC 3.5.1.4, 3.5.1.49), encoded by XCR_1117.
- acetate + acryloyl-CoA(4-) ⇌ acrylate + acetyl-CoA(4-) in the intracellular. R05509 (EC 2.8.3.12), encoded by XCR_4150 or XCR_4151.

Subsystem: Styrene degradation